One subsystem of AGORA2 Staphylococcus aureus subsp aureus 21266, a genome-scale metabolic model of Staphylococcus aureus subsp aureus 21266, version 2.01: 5 reactions and 5 genes.

reaction | equation | compartment | EC | gene rule | PMID
Hydroxymethylglutaryl CoA synthase | CoA + H+ + Hydroxymethylglutaryl-CoA ⇌ Acetoacetyl-CoA + Acetyl-CoA + H2O | cytosol | 2.3.3.10 | SA21266_RS05215 | -
Mevalonate Kinase (ATP) Cytosol | ATP + (R)-mevalonate → (R)-5-phosphonatomevalonate(3-) + ADP + H+ | cytosol | - | SA21266_RS13690 | -
Phosphomevalonate Kinase, Cytosol | (R)-5-phosphonatomevalonate(3-) + ATP → (R)-5-Diphosphomevalonate + ADP | cytosol | - | SA21266_RS13680 | -
Diphosphomevalonate Decarboxylase, Cytosol | (R)-5-Diphosphomevalonate + ATP → ADP + CO2 + Isopentenyl diphosphate + phosphate | cytosol | - | SA21266_RS13685 | -
Isopentenyl-Diphosphate D-Isomerase | Isopentenyl diphosphate ⇌ Dimethylallyl diphosphate | cytosol | 5.3.3.2 | SA21266_RS12920 | -

Subsystem: Squalene and cholesterol synthesis